lane121s003954_shovill (franciscozorrilla/soil_auxo): Oxidative Phosphorylation
Organism: an organism or community that the file does not name
9 reactions and 13 genes.
The model file names no subsystems; reactions are grouped by the subsystem or pathway that their identifiers have in BiGG, VMH, KEGG or MetaCyc, so a group may be only a fragment of its pathway.

- L-Lactate + Ubiquinone-8 -> Pyruvate + Ubiquinol-8 in the cytosol. L-Lactate dehydrogenase (ubiquinone) (EC 1.1.2.3), encoded by contig00008_33 and contig00008_34 and contig00008_35. MetaNetX MNXR101273.
- H+ + NADPH + Ubiquinone-8 -> NADP+ + Ubiquinol-8 in the cytosol. NADPH Quinone Reductase (Ubiquinone-8), encoded by contig00004_139. Rhea 29111, 29112; MetaNetX MNXR101891.
- 2-Demethylmenaquinone 8 + H+ + NADPH -> 2-Demethylmenaquinol 8 + NADP+ in the cytosol. NADPH Quinone Reductase (2-Demethylmenaquinone-8), encoded by contig00004_139. Rhea 30511, 30512; MetaNetX MNXR101893.
- 2 O2 + Ubiquinol-8 -> 2 H+ + 2 Superoxide anion + Ubiquinone-8 in the cytosol. Quinol monooxygenase (Ubiquinol-8), no gene assigned. Rhea 29175, 29176; MetaNetX MNXR103392.
- H+ + NADPH + Oxidized thioredoxin -> NADP+ + Reduced thioredoxin in the cytosol. Thioredoxin reductase (NADPH) (EC 1.6.4.5, 1.8.1.9), encoded by contig00002_242 or contig00003_180 or contig00004_77 or contig00010_83 or contig00012_73 or contig00026_17 or (contig00002_242 and contig00005_112). KEGG R02016; MetaNetX MNXR104766.
- 2 H+ [cytosol] + Menaquinol 8 [cytosol] + 0.5 O2 [cytosol] -> H2O [cytosol] + 2 H+ [periplasm] + Menaquinone 8 [cytosol]. Cytochrome oxidase bd (menaquinol-8: 2 protons) (periplasm), encoded by contig00011_28. MetaNetX MNXR97032.
- L-Lactate + Menaquinone 8 -> Menaquinol 8 + Pyruvate in the cytosol. L-Lactate dehydrogenase (menaquinone) (EC 1.1.2.3), encoded by contig00008_33 and contig00008_34 and contig00008_35. MetaNetX MNXR101275.
- H+ + Menaquinone 8 + NADH -> Menaquinol 8 + NAD+ in the cytosol. NADH dehydrogenase (menaquinone-8 & 0 protons), encoded by contig00023_45. Rhea 29243, 29244; MetaNetX MNXR101863.
- H+ + Menaquinone 8 + NADPH -> Menaquinol 8 + NADP+ in the cytosol. NADPH Quinone Reductase (Menaquinone-8), encoded by contig00004_139 or contig00023_45. Rhea 29115, 29116; MetaNetX MNXR101892.

Genes: contig00011_28, contig00008_33, contig00008_34, contig00008_35, contig00023_45, contig00004_139, contig00002_242, contig00003_180, contig00004_77, contig00010_83, contig00012_73, contig00026_17, contig00005_112